blankName (saracardoso/Metabolic_Models): Pentose and glucuronate interconversions
Organism: Homo sapiens
15 reactions and 13 genes.

- D-xylose + H+ + NADPH <-> NADP+ + xylitol in the cytosol. MAR04592 (EC 1.1.1.21), encoded by AKR1B1 or AKR1B10.
- NAD+ + xylitol -> H+ + L-xylulose + NADH in the cytosol. MAR04591 (EC 1.1.1.15), encoded by PECR or MECR. PMID 13373783.
- H+ + L-xylulose + NADPH -> NADP+ + xylitol in the cytosol. MAR04590 (EC 1.1.1.10), encoded by DCXR. PMID 28341, 4397414, 6821187.
- NAD+ + xylitol -> D-xylulose + H+ + NADH in the cytosol. MAR04593 (EC 1.1.1.9), encoded by SORD. Closed in the default model.
- ADP + D-xylulose-5-phosphate + H+ <-> ATP + D-xylulose in the cytosol. MAR04595 (EC 2.7.1.17), encoded by XYLB.
- H+ + L-xylulose + NADH -> L-arabitol + NAD+ in the cytosol. MAR08342, no gene assigned. Closed in the default model.
- 3-dehydro-L-gulonate + H+ <-> CO2 + L-xylulose in the cytosol. MAR08353, no gene assigned.
- H+ + L-arabinose + NADPH -> L-arabitol + NADP+ in the cytosol. MAR08341 (EC 1.1.1.21, 1.1.1.2), encoded by AKR7A2 or AKR1B1 or AKR1A1.
- glucuronate + H+ + NADPH <-> L-gulonate + NADP+ in the endoplasmic reticulum. MAR08344, encoded by AKR1A1.
- 3-dehydro-L-gulonate + H+ + NADH <-> L-gulonate + NAD+ in the cytosol. MAR08352, encoded by CRYL1.
- glucuronate + H+ + NADPH <-> L-gulonate + NADP+ in the cytosol. MAR06537 (EC 1.1.1.2), encoded by AKR1A1. PMID 1748675.
- ATP + D-ribulose -> ADP + H+ + ribulose-5-phosphate in the cytosol. MAR08726, encoded by RBKS. Closed in the default model.
- H2O + UDP-glucuronate -> D-glucuronate 1-phosphate + 2 H+ + UMP in the cytosol. MAR08727 (EC 2.4.1.117), encoded by ALG5.
- D-glucuronate 1-phosphate + H2O -> glucuronate + Pi in the cytosol. MAR08728, no gene assigned.
- H2O + UDP-glucuronate -> glucuronate + H+ + UDP in the cytosol. MAR08729 (EC 4.1.1.35), encoded by UXS1. Closed in the default model.

Genes: DCXR, PECR, MECR, AKR1B1, AKR1B10, SORD, XYLB, AKR7A2, AKR1A1, CRYL1, RBKS, ALG5, UXS1